Model Exported from COBRA Toolbox (hongzhonglu/yeast_GEM_multi_omics_analysis): Sphingolipid metabolism
Organism: Saccharomyces cerevisiae S288C
8 reactions and 4 genes.

1. dihydroceramidase
   ceramide-2 (C24) + H2O -> lignoceric acid + phytosphingosine  (cytoplasm)
   Genes: YDC1
   Note: model.S(611,299) curated (PR #222)

2. dihydroceramidase
   lignoceric acid + sphinganine <-> ceramide-1 (C24) + H2O  (cytoplasm)
   Genes: YDC1
   Note: model.S(611,297) curated (PR #222)

3. dihydroceramidase
   ceramide-2 (C26) + H2O -> cerotic acid + phytosphingosine  (cytoplasm)
   Genes: YDC1
   Note: model.S(611,300) curated (PR #222)

4. dihydroceramidase
   cerotic acid + sphinganine <-> ceramide-1 (C26) + H2O  (cytoplasm)
   Genes: YDC1
   Note: model.S(611,298) curated (PR #222)

5. sphingoid base-phosphate phosphatase (phytosphingosine 1-phosphate)
   H2O + phytosphingosine 1-phosphate -> phosphate + phytosphingosine  (cytoplasm)
   Genes: LCB3 or YSR3

6. sphingoid base-phosphate phosphatase (sphinganine 1-phosphatase)
   H2O + sphinganine 1-phosphate -> phosphate + sphinganine  (cytoplasm)
   Genes: LCB3 or YSR3

7. 2-Propyn-1-al:NAD+ oxidoreductase
   H2O + NAD + 2-Propynal <-> 2 H+ + NADH + Propynoate  (cytoplasm)
   Genes: HFD1
   Note: added after new annotation (PR #142)

8. 3alpha,7alpha-Dihydroxy-5beta-cholestan-26-al:NAD+ oxidoreductase
   H2O + NAD + 3alpha,7alpha-Dihydroxy-5beta-cholestan-26-al <-> 2 H+ + NADH + 3alpha,7alpha-Dihydroxy-5beta-cholestanate  (cytoplasm)
   Genes: HFD1
   Note: added after new annotation (PR #142)

Genes: YDC1, LCB3, YSR3, HFD1